Phenylalanine metabolism in Aeromonas hydrophila 14
Subsystem of AGORA2 Aeromonas hydrophila 14, a genome-scale metabolic model of Aeromonas hydrophila 14, version 2.01. It holds 19 reactions and 33 genes.

1. 3-deoxy-D-arabino-heptulosonate 7-phosphate synthetase (DDPA), EC 4.1.2.15
   D-Erythrose 4-phosphate + Water + Phosphoenolpyruvate -> 2-Dehydro-3-deoxy-D-arabino-heptonate 7-phosphate + hydrogenphosphate  (cytosol)
   Genes: (IC34_RS12135 or IC34_RS07830 or IC34_RS00840 or IC34_RS16610) and unknown genes

2. 3-dehydroquinate synthase (DHQS), EC 4.2.3.4
   2-Dehydro-3-deoxy-D-arabino-heptonate 7-phosphate -> 3-Dehydroquinate + hydrogenphosphate  (cytosol)
   Genes: WP_017765001.1 or IC34_RS09720

3. 3-dehydroquinate dehydratase, irreversible (DHQTi), EC 4.2.1.10
   3-Dehydroquinate -> 3-Dehydroshikimate + Water  (cytosol)
   Genes: IC34_RS16505 or WP_005298040.1

4. shikimate dehydrogenase (SHK3Dr), EC 1.1.1.25
   3-Dehydroshikimate + proton + Nicotinamide adenine dinucleotide phosphate - reduced <-> Nicotinamide adenine dinucleotide phosphate + Shikimate  (cytosol)
   Genes: IC34_RS11135 or WP_017766231.1

5. shikimate kinase (SHKK), EC 2.7.1.71
   ATP + Shikimate -> ADP + proton + Shikimate 5-phosphate  (cytosol)
   Genes: 1268074.3.1963_1.peg

6. 3-phosphoshikimate 1-carboxyvinyltransferase (PSCVT), EC 2.5.1.19
   Phosphoenolpyruvate + Shikimate 5-phosphate <-> 5-O-(1-Carboxyvinyl)-3-phosphoshikimate + hydrogenphosphate  (cytosol)
   Genes: 1268074.3.2462_6.peg

7. chorismate synthase (CHORS), EC 4.2.3.5
   5-O-(1-Carboxyvinyl)-3-phosphoshikimate -> chorismate + hydrogenphosphate  (cytosol)
   Genes: 1268074.3.2506_9.peg

8. chorismate mutase (CHORM), EC 5.4.99.5
   chorismate -> Prephenate  (cytosol)
   Genes: 1268074.3.173_10_23.peg or 1268074.3.3177_10_13.peg

9. L-arogenate:2-oxoglutarate aminotransferase (LARGNAT), EC 2.6.1.57
   L-Arogenate + Oxaloacetate <-> L-aspartate + Prephenate  (cytosol)
   Genes: 1268074.3.1944_21.peg or 1268074.3.2113_21.peg or 1268074.3.2668_20.peg or 1268074.3.302_21.peg or 1268074.3.3625_21.peg or 1268074.3.860_16_21.peg or 1268074.3.860_16_21.peg

10. prephenate dehydratase (PPNDH), EC 4.2.1.51
   proton + Prephenate -> Carbon dioxide + Water + keto-phenylpyruvate  (cytosol)
   Genes: 1268074.3.3177_10_13.peg

11. Phenylalanine Transaminase (PHETA1), EC 2.6.1.1, 2.6.1.42, 2.6.1.5, 2.6.1.57, 2.6.1.58, 2.6.1.9
   2-Oxoglutarate + L-phenylalanine <-> L-glutamate + keto-phenylpyruvate  (cytosol)
   Genes: 1268074.3.1944_21.peg or 1268074.3.2113_21.peg or 1268074.3.2668_20.peg or 1268074.3.302_21.peg or 1268074.3.3625_21.peg or 1268074.3.860_16_21.peg or 1268074.3.860_16_21.peg

12. 3,4-Dihydroxy-L-phenylalanine:2-oxoglutarate aminotransferase (DHPHEOGAT)
   2 L-dopa + 2 2-Oxoglutarate <-> 2 3-(4-hydroxyphenyl)pyruvate + 2 L-glutamate + O2  (cytosol)
   Genes: WP_017765811.1

13. Phenylpyruvate:Oxygen Oxidoreductase (Hydroxylating, Decarboxylating) (PPOR), EC 1.13.11.27
   O2 + keto-phenylpyruvate -> 2-Hydroxyphenylacetate + Carbon dioxide  (cytosol)
   Genes: (WP_005302356.1 or IC34_RS18225) or (IC34_RS18225 or WP_005302356.1)

14. 2-oxopent-4-enoate hydratase (OP4ENH), EC 4.2.1.80
   Water + 2-Oxopent-4-enoate -> 4-Hydroxy-2-oxopentanoate  (cytosol)
   Genes: WP_017764190.1

15. L-Phenylalanine,tetrahydrobiopterin:oxygen oxidoreductase (PHE4MO), EC 1.14.16.1
   O2 + L-phenylalanine + 5,6,7,8-tetrahydrobiopterin -> 6,7-dihydrobiopterin + Water + L-tyrosine  (cytosol)
   Genes: IC34_RS02240

16. Phenolic phosphate Hydrolase (PHEPH)
   Carbon dioxide + Water + Phenylphosphate <-> 4-hydroxybenzoate + 2 proton + hydrogenphosphate  (cytosol)
   Genes: WP_017764323.1 or WP_017764326.1

17. L-Phenylalanine, Tetrahydrobiopterin:Oxygen Oxidoreductase (4-Hydroxylating) (PHETHPTOX2)
   O2 + L-phenylalanine + 5,6,7,8-tetrahydrobiopterin -> 4a-hydroxytetrahydrobiopterin + L-tyrosine  (cytosol)
   Genes: IC34_RS02240

18. L-Phenylalanine Carboxy-Lyase (PHYCBOXL), EC 4.1.1.28, 4.1.1.53
   proton + L-phenylalanine -> Carbon dioxide + 2-phenylethanamine  (cytosol)
   Genes: WP_017765241.1 or IC34_RS08630

19. L-Phenylalanine ammonia-lyase (PhAL)
   L-phenylalanine <-> trans-Cinnamate + Ammonium  (cytosol)
   Genes: IC34_RS14490 or WP_017766379.1 or WP_017764694.1